kanosamine biosynthesis II in an organism or community that the file does not name
Subsystem of metaCycRxns (SysBioChalmers/RAVEN), a genome-scale metabolic model of an organism or community that the file does not name. It holds 3 reactions.

reaction | equation | compartment | EC | gene rule | PMID
RXN8J2-138: kanosamine-6-phosphate phosphohydrolase | Kanosamine 6-phosphate + H2O -> Kanosamine + Phosphate | several | 3.1.3.92 | - | -
RXN8J2-137: kanosamine-6-phosphate:2-oxoglutarate aminotransferase | 2-Oxoglutarate + Kanosamine 6-phosphate <-> 3-Dehydro-D-glucose 6-phosphate + L-Glutamate | several | 2.6.1.104 | - | -
RXN8J2-136: D-glucose-6-phosphate:NAD+ oxidoreductase | D-glucose-6-phosphate + NAD -> 3-Dehydro-D-glucose 6-phosphate + NADH + H+ | several | 1.1.1.361 | - | -